Citrate cycle (TCA cycle) in Lacticaseibacillus rhamnosus
Subsystem of Lactobacillus rhamnosus strain Lrh6 (Tjmoutinho/Lactobacillus), a genome-scale metabolic model of Lacticaseibacillus rhamnosus. It holds 3 reactions and 2 genes.
The model file names no subsystems; reactions are grouped by the subsystem or pathway that their identifiers have in BiGG, VMH, KEGG or MetaCyc, so a group may be only a fragment of its pathway.

reaction | equation | compartment | EC | gene rule | PMID
(S)-malate hydro-lyase (fumarate-forming) | L-Malate ⇌ H2O + Fumarate | cytosol | 4.2.1.2 | 47715_._153_._peg_._2138 | -
3-Carboxy-1-hydroxypropyl-ThPP:lipoamde | Lipoamide + 3-Carboxy-1-hydroxypropyl-ThPP ⇌ TPP + S-Succinyldihydrolipoamide | cytosol | 1.2.4.2 | 47715_._153_._peg_._444 | -
2-Oxoglutarate:Thiamin diphosphate 2-oxidoreductase(decarboxylating | 2-Oxoglutarate + TPP + H+ → CO2 + 3-Carboxy-1-hydroxypropyl-ThPP | cytosol | 1.2.4.2 | 47715_._153_._peg_._444 | -